Cardiolipin Biosynthesis CL(i-14:0/i-12:0/i-13:0/a-17:0) (SMP0061776, PW062728)

Organism: Homo sapiens
Category: Disease

Summary:
Cardiolipin (CL) is an important component of the inner mitochondrial membrane where it constitutes about 20% of the total lipid composition. It is essential for the optimal function of numerous enzymes that are involved in mitochondrial energy metabolism. (Wikipedia) Cardiolipin biosynthesis occurs mainly in the mitochondria, but there also exists an alternative synthesis route for CDP-diacylglycerol that takes place in the endoplasmic reticulum. This second route may supplement this pathway. All membrane-localized enzymes are coloured dark green in the image. First, dihydroxyacetone phosphate (or glycerone phosphate) from glycolysis is used by the cytosolic enzyme glycerol-3-phosphate dehydrogenase [NAD(+)] to synthesize sn-glycerol 3-phosphate. Second, the mitochondrial outer membrane enzyme glycerol-3-phosphate acyltransferase esterifies an acyl-group to the sn-1 position of sn-glycerol 3-phosphate to form 1-acyl-sn-glycerol 3-phosphate (lysophosphatidic acid or LPA). Third, the enzyme 1-acyl-sn-glycerol-3-phosphate acyltransferase converts LPA into phosphatidic acid (PA or 1,2-diacyl-sn-glycerol 3-phosphate) by esterifying an acyl-group to the sn-2 position of the glycerol backbone. PA is then transferred to the inner mitochondrial membrane to continue cardiolipin synthesis. Fourth, magnesium-dependent phosphatidate cytidylyltransferase catalyzes the conversion of PA into CDP-diacylglycerol. Fifth, CDP-diacylglycerol--glycerol-3-phosphate 3-phosphatidyltransferase synthesizes phosphatidylglycerophosphate (PGP). Sixth, phosphatidylglycerophosphatase and protein-tyrosine phosphatase dephosphorylates PGP to form phosphatidylglycerol (PG). Last, cardiolipin synthase catalyzes the synthesis of cardiolipin by transferring a phosphatidyl group from a second CDP-diacylglycerol to PG. It requires a divalent metal cation cofactor. Newly synthesized cardiolipins undergo remodeling, a process carried out by the enzyme tafazzin. A mutated tafazzin gene disrupts this post-synthetic remodeling and causes Barth syndrome (BTHS), an X-linked human disease (PMID: 16973164). BTHS patients seem to lack acyl specificity and consequently, many potential cardiolipin species can exist (PMID: 16226238).

Steps:
1. NADH + Dihydroxyacetone phosphate + Hydrogen Ion => NAD + Glycerol 3-phosphate; catalysed by Glycerol-3-phosphate dehydrogenase [NAD(+)], cytoplasmic (GPD1)
2. Isotetradecanoyl-CoA + Glycerol 3-phosphate => Coenzyme A + LPA(i-14:0/0:0); catalysed by Glycerol-3-phosphate acyltransferase 1, mitochondrial (GPAM)
3. LPA(i-14:0/0:0) + Isododecanoyl-CoA => Coenzyme A + PA(i-14:0/i-12:0); catalysed by 1-acyl-sn-glycerol-3-phosphate acyltransferase epsilon (AGPAT5)
4. PA(i-14:0/i-12:0) + Cytidine triphosphate => CDP-DG(i-14:0/i-12:0) + Pyrophosphate; catalysed by Phosphatidate cytidylyltransferase 2 (CDS2); EC 2.7.7.41
5. CDP-DG(i-14:0/i-12:0) + Glycerol 3-phosphate => Cytidine monophosphate + PGP(i-14:0/i-12:0); catalysed by CDP-diacylglycerol--glycerol-3-phosphate 3-phosphatidyltransferase, mitochondrial (PGS1); EC 2.7.8.5
6. Water + PGP(i-14:0/i-12:0) => PG(i-14:0/i-12:0) + Phosphate; catalysed by Phosphatidylglycerophosphatase and protein-tyrosine phosphatase 1 (PTPMT1)
7. PG(i-14:0/i-12:0) + CDP-DG(i-13:0/a-17:0) => Cytidine monophosphate + CL(i-14:0/i-12:0/i-13:0/a-17:0); catalysed by Cardiolipin synthase (CRLS1)

Linked pathways:
Glycolysis via Dihydroxyacetone phosphate

Proteins:
Phosphatidate cytidylyltransferase 2 (CDS2, O95674); Cardiolipin synthase (CRLS1, Q9UJA2); CDP-diacylglycerol--glycerol-3-phosphate 3-phosphatidyltransferase, mitochondrial (PGS1, Q32NB8); Glycerol-3-phosphate acyltransferase 1, mitochondrial (GPAM, Q9HCL2); Glycerol-3-phosphate dehydrogenase [NAD(+)], cytoplasmic (GPD1, P21695); Phosphatidylglycerophosphatase and protein-tyrosine phosphatase 1 (PTPMT1, Q8WUK0); 1-acyl-sn-glycerol-3-phosphate acyltransferase epsilon (AGPAT5, Q9NUQ2)

Metabolites:
CDP-DG(i-13:0/a-17:0); CDP-DG(i-14:0/i-12:0); CL(i-14:0/i-12:0/i-13:0/a-17:0); Coenzyme A; Cytidine monophosphate; Cytidine triphosphate; Dihydroxyacetone phosphate; Glycerol 3-phosphate; Hydrogen Ion; Isododecanoyl-CoA; Isotetradecanoyl-CoA; LPA(i-14:0/0:0); NAD; NADH; PA(i-14:0/i-12:0); PG(i-14:0/i-12:0); PGP(i-14:0/i-12:0); Phosphate; Pyrophosphate; Water

References:
PMID 16678169, PMID 21173190, PMID 22409430, PMID 18238778, PMID 16460752, PMID 24549054, PMID 7772607, PMID 14702039, PMID 17974005